AGORA2 Acinetobacter baumannii Canada BC 5: Cholesterol metabolism
Organism: Acinetobacter baumannii Canada BC 5
3 reactions and 2 genes.

reaction | equation | compartment | EC | gene rule | PMID
Dimethylallyltranstransferase | Dimethylallyl diphosphate + Isopentenyl diphosphate -> Geranyl diphosphate + Diphosphate | cytosol | 2.5.1.1 | unknown gene and ACINBC5_RS0104535 and unknown genes | -
Geranyltranstransferase | Geranyl diphosphate + Isopentenyl diphosphate -> Farnesyl diphosphate + Diphosphate | cytosol | 2.5.1.10 | unknown genes and ACINBC5_RS0104535 | -
Farnesyltranstransferase (Trans, Trans, Cis-Geranylgeranyl Diphosphate-Generating) | Farnesyl diphosphate + Isopentenyl diphosphate -> Diphosphate + trans,trans,cis-Geranylgeranyl diphosphate | cytosol | 2.5.1.- | ACINBC5_RS12815 | -

Genes: ACINBC5_RS0104535, ACINBC5_RS12815